Cholesterol metabolism in Enterococcus faecium Com12
Subsystem of AGORA2 Enterococcus faecium Com12, a genome-scale metabolic model of Enterococcus faecium Com12, version 2.01. It holds 5 reactions and 5 genes.

- Dimethylallyl diphosphate + Isopentenyl diphosphate -> Geranyl diphosphate + Diphosphate in the cytosol. Dimethylallyltranstransferase (EC 2.5.1.1), encoded by unknown genes and EFVG_RS15040.
- Geranyl diphosphate + Isopentenyl diphosphate -> Farnesyl diphosphate + Diphosphate in the cytosol. Geranyltranstransferase (EC 2.5.1.10), encoded by unknown genes and EFVG_RS15040) or EFVG_RS15040.
- Farnesyl diphosphate + Isopentenyl diphosphate -> 2-trans,6-trans,10-trans-geranylgeranyl diphosphate(3-) + Diphosphate in the cytosol. Farnesyltranstransferase (EC 2.5.1.29), encoded by EFVG_RS15655 or EFVG_RS15650.
- Farnesyl diphosphate + Isopentenyl diphosphate -> Diphosphate + trans,trans,cis-Geranylgeranyl diphosphate in the cytosol. Farnesyltranstransferase (Trans, Trans, Cis-Geranylgeranyl Diphosphate-Generating) (EC 2.5.1.-), encoded by EFVG_RS07640.
- H+ + NADH + O2 + squalene -> (S)-2,3-epoxysqualene + H2O + NAD+ in the cytosol. Squalene epoxidase (nad[c]), encoded by WP_002310320.1.

Genes: EFVG_RS15040, EFVG_RS15655, EFVG_RS15650, EFVG_RS07640, WP_002310320.1